Subdoligranulum variabile DSM 15176 (cgj-tang/MAMBO_MCMC_run): genome-scale metabolic model of Subdoligranulum variabile DSM 15176
File Subdoligranulum_0.xml in the GitHub repository cgj-tang/MAMBO_MCMC_run.

The model has 1057 reactions, 961 metabolites and 1410 genes. Metabolites by compartment: cytosol 843, extracellular 118.
The model file names no subsystems; reactions are grouped by the subsystem or pathway that their identifiers have in BiGG, VMH, KEGG or MetaCyc, so a group may be only a fragment of its pathway.

Subsystems (reactions, genes):
- Glycerophospholipid metabolism: 148, 26
- Exchange and demand reactions: 117, 0
- Fatty acid synthesis: 62, 22
- Transport, extracellular: 61, 60
- Transport: 61, 156
- Alternate Carbon Metabolism: 57, 159
- Cofactor and Prosthetic Group Biosynthesis: 49, 79
- Nucleotide Salvage Pathway: 46, 48
- Cell Envelope Biosynthesis: 43, 61
- Glycolysis / Gluconeogenesis: 21, 56
- Purine and Pyrimidine Biosynthesis: 21, 57
- Valine, leucine, and isoleucine metabolism: 20, 30
- Arginine and proline metabolism: 19, 53
- Membrane Lipid Metabolism: 18, 11
- Peptide metabolism: 15, 4
- Exchange/demand reaction: 14, 214
- Pentose phosphate pathway: 13, 60
- Histidine metabolism: 12, 24
- Tyrosine, Tryptophan, and Phenylalanine Metabolism: 12, 28
- Pyrimidine synthesis: 12, 4
- Pyruvate metabolism: 11, 32
- Nucleotide interconversion: 11, 18
- Threonine and Lysine Metabolism: 10, 25
- Vitamins and Cofactor Biosynthesis: 8, 14
- Reactions with no subsystem: 8, 16
- Alanine and Aspartate Metabolism: 8, 34
- Folate Metabolism: 8, 10
- Butanoate metabolism: 7, 8
- Starch and sucrose metabolism: 7, 28
- Porphyrin and chlorophyll metabolism: 7, 14
- Cell wall biosynthesis: 6, 12
- Purine catabolism: 5, 6
- Methionine and cysteine metabolism: 5, 17
- Methionine Metabolism: 5, 10
- Glycine, serine, alanine, and threonine metabolism: 5, 12
- Terpenoid backbone biosynthesis: 5, 4
- Citric Acid Cycle: 5, 12
- Lysine metabolism: 4, 2
- Aminosugar metabolism: 4, 14
- Oxidative Phosphorylation: 4, 6
- Fructose and mannose metabolism: 4, 14
- Fatty acid activation: 4, 2
- Glycine and Serine Metabolism: 4, 4
- Glutamate metabolism: 4, 26
- Peptidoglycan Metabolism: 4, 6
- Nucleotide Metabolism: 3, 6
- Vitamin B12 metabolism: 3, 6
- Cysteine Metabolism: 3, 8
- Glyoxylate and dicarboxylate metabolism: 3, 6
- COA SYNTHESIS: 3, 6
- Galactose metabolism: 3, 8
- NAD Metabolism: 3, 6
- Pentose and glucuronate interconversions: 3, 11
- Energy Production and Conversion: 2, 16
- Amino Acid Metabolism: 2, 6
- Aminosugars metabolism: 2, 12
- Thiamine metabolism: 2, 4
- Plant polysaccharide degradation: 2, 6
- Biotin metabolism: 2, 4
- Nitrogen metabolism: 2, 0
- Pyrimidine metabolism: 2, 8
- Purine synthesis: 2, 4
- Lipopolysaccharide biosynthesis: 2, 6
- Valine, leucine and isoleucine degradation: 2, 4
- Amino acids and related molecules: 2, 4
- Lipopolysaccharide Biosynthesis / Recycling: 2, 4
- Anaplerotic Reactions: 2, 4
- ATP-driven transport: 2, 2
- Gluconeogenesis: 2, 0
- beta-Alanine metabolism: 1, 2
- Lipids: 1, 2
- Pyruvate Met: 1, 2
- Vitamin B6 metabolism: 1, 0
- Respiration: 1, 30
- Alternate Carbon and Nitrogen source, Amines and Polyamines Metabolism: 1, 2
- Fatty Acid Degradation: 1, 2
- Cholesterol metabolism: 1, 2
- Glycogen and sucrose metabolism: 1, 4
- Peptidoglycan biosynthesis: 1, 2
- Alternate Carbon and Nitrogen source, Dipeptide Metabolism: 1, 4
- Teichoic acid biosynthesis: 1, 2
- Channel-type facilitator: 1, 12
- Phenylalanine metabolism: 1, 2
- Tyrosine metabolism: 1, 2
- Methylglyoxal Metabolism: 1, 4
- Nucleotides and nucleic acids: 1, 2
- Nicotinate and nicotinamide metabolism: 1, 2
- Purine metabolism: 1, 0
- TCA cycle: 1, 2
- Cofactor biosynthesis: Vitamin B12: 1, 2
- Central Metabolism: 1, 2
- CoA Biosynthesis: 1, 2
- Pyrimidine catabolism: 1, 2
- Raffinose Metabolism: 1, 7
- Selenoamino acid metabolism: 1, 2
- Sulfur metabolism: 1, 8

Biomass reaction biomass0: 0.0078094 acyl carrier protein + 0.092476 Peptidoglycan polymer (n subunits) + 0.50006 L-alanine + 0.0078094 S-Adenosyl-L-methionine + 0.28827 L-argininium(1+) + 0.23468 L-asparagine + 0.23468 L-aspartate(1-) + 40.1701 ATP + 0.0078094 calcium(2+) + 0.0078094 Chloride + 0.0078094 Coenzyme A + 0.0078094 Co2+ + 0.12988 CTP + 0.0078094 Cu2+ + 0.08898 L-cysteine + 0.011747 dATP + 0.011747 dCTP + 0.011747 dGTP + DNA replication + 0.011747 dTTP + 0.0078094 Flavin adenine dinucleotide oxidized + 0.0078094 Fe2+ + 0.0078094 Fe3+ + 0.25601 L-glutamine + 0.25601 L-glutamate(1-) + 0.5958 Glycine + 0.2091 GTP + 34.7965 Water + 0.092623 L-histidine + 0.28255 L-isoleucine + 0.0078094 potassium + 0.43866 L-leucine + 0.33355 L-lysinium(1+) + 0.14934 L-methionine + 0.0078094 magnesium + 0.0078094 Mn2+ + 0.0078094 Nicotinamide adenine dinucleotide + 0.0078094 Nicotinamide adenine dinucleotide phosphate + 0.18056 L-phenylalanine + 0.21543 L-proline + Protein biosynthesis + 0.0078094 Pyridoxal 5'-phosphate + 0.0078094 Riboflavin + RNA transcription + 0.2097 L-serine + 0.0078094 sulfate + 0.24665 L-threonine + 0.055157 L-tryptophan + 0.13425 L-tyrosine + 0.092476 Undecaprenyl diphosphate + 0.14027 UTP + 0.4116 L-valine + 0.0078094 Zinc => 0.092476 Peptidoglycan polymer (n-1 subunits) + 40 ADP + 0.0078094 apoprotein + Produced biomass + 40 proton + 39.9922 hydrogenphosphate + 0.6024 Diphosphate